Vitamin B6 metabolism in Campylobacter coli BIGS0003
Subsystem of AGORA2 Campylobacter coli BIGS0003, a genome-scale metabolic model of Campylobacter coli BIGS0003, version 2.01. It holds 13 reactions and 12 genes.

1. Erythrose 4-phosphate dehydrogenase (E4PD), EC 1.2.1.72
   D-Erythrose 4-phosphate + H2O + NAD+ ⇌ 4-Phospho-D-erythronate + 2 H+ + NADH  (cytosol)
   Genes: 1247729.4.778.peg
   MetaNetX MNXR1822

2. Erythronate 4-phosphate (4per) dehydrogenase (PERD), EC 1.1.1.290
   4-Phospho-D-erythronate + NAD+ ⇌ H+ + NADH + 2-Oxo-3-hydroxy-4-phosphobutanoate  (cytosol)
   Genes: 1247729.4.1061_4.peg
   MetaNetX MNXR4160

3. O-Phospho-4-hydroxy-L-threonine:2-oxoglutarate aminotransferase (OHPBAT), EC 2.6.1.52
   L-glutamate + 2-Oxo-3-hydroxy-4-phosphobutanoate ⇌ 2-Oxoglutarate + O-Phospho-4-hydroxy-L-threonine  (cytosol)
   Genes: 1247729.4.588.peg
   MetaNetX MNXR32039

4. 4-Hydroxy-L-threonine synthase (4HTHRS), EC 4.2.3.1
   H2O + O-Phospho-4-hydroxy-L-threonine → 4-Hydroxy-L-threonine + phosphate  (cytosol)
   Genes: WP_038832127.1 or IC04_RS0107785
   MetaNetX MNXR239

5. NAD-dependent threonine 4-phosphate dehydrogenase (PHTHRDH), EC 1.1.1.262
   NAD+ + O-Phospho-4-hydroxy-L-threonine ⇌ 2-Amino-3-oxo-4-phosphonooxybutyrate + H+ + NADH  (cytosol)
   Genes: 1247729.4.1212_6.peg
   MetaNetX MNXR85368

6. 4-hydroxythreonine-4-phosphate dehydrogenase (AMOPBHL), EC 1.1.1.262
   2-Amino-3-oxo-4-phosphonooxybutyrate + H+ → 3-Amino-2-oxopropyl phosphate + CO2  (cytosol)
   Genes: IC04_RS0106355 or WP_038855482.1
   MetaNetX MNXR85587

7. pyridoxine 5-phosphate synthase (PDX5PSYN), EC 2.6.99.2
   3-Amino-2-oxopropyl phosphate + 1-deoxy-D-xylulose 5-phosphate → 2 H2O + H+ + Pyridoxine 5-phosphate + phosphate  (cytosol)
   Genes: 1247729.4.1211.peg
   MetaNetX MNXR8716

8. pyridoxine 5-phosphate oxidase (anaerboic (PDX5PO2), EC 1.4.3.5
   NAD+ + Pyridoxine 5-phosphate → H+ + NADH + Pyridoxal 5-phosphate  (cytosol)

9. 4-(phosphonooxy)threonine:NAD oxidoreductase (POTOR)
   NAD+ + O-Phospho-4-hydroxy-L-threonine ⇌ 3-Amino-2-oxopropyl phosphate + CO2 + NADH  (cytosol)
   Genes: IC04_RS0106355 or WP_038855482.1

10. Pyridoxamine Kinase (PYDAMK), EC 2.7.1.35
   ATP + Pyridoxamine → ADP + H+ + Pyridoxamine 5-phosphate  (cytosol)
   Genes: IC04_RS0104140 or WP_038830341.1
   Rhea 25107; KEGG R02493; MetaNetX MNXR103357

11. Pyridoxamine 5-Phosphate Oxidase (PYAM5POr), EC 1.4.3.5
   H2O + O2 + Pyridoxamine 5-phosphate → Hydrogen peroxide + Ammonium + Pyridoxal 5-phosphate  (cytosol)
   Genes: WP_038855315.1
   MetaNetX MNXR84084

12. Pyridoxal Kinase (PYDXK), EC 2.7.1.35
   ATP + Pyridoxal → ADP + H+ + Pyridoxal 5-phosphate  (cytosol)
   Genes: IC04_RS0104140 or WP_038830341.1
   Rhea 10227; KEGG R00174; MetaNetX MNXR103361

13. Pyridoxine Kinase (PYDXNK), EC 2.7.1.35
   ATP + Pyridoxine → ADP + H+ + Pyridoxine 5-phosphate  (cytosol)
   Genes: WP_038830341.1 or IC04_RS0104140
   Rhea 25111; KEGG R01909; MetaNetX MNXR103362